One subsystem of Path2Models BMID000000140281, a genome-scale metabolic model of Thermocrinis albus (strain DSM 14484 / JCM 11386 / HI 11/12): 18 reactions and 19 genes.
The model assigns no subsystems; reactions are grouped by the KEGG pathway of their KEGG reaction, so a group may be only a fragment of its pathway. Arrows are two-way because the pipeline did not curate directions.

reaction | equation | compartment | EC | gene rule | PMID
D-fructose-1,6-bisphosphate D-glyceraldehyde-3-phosphate-lyase (glycerone-phosphate-forming) | D-fructofuranose 1,6-bisphosphate(4-) ⇌ D-glyceraldehyde 3-phosphate + glycerone phosphate | intracellular | 4.1.2.13 | Thal_0539 or Thal_1523 or MetaCyc_GHKY_549_MONOMER | -
D-glyceraldehyde-3-phosphate:NAD+ oxidoreductase (phosphorylating) | H(+) + NADH(2-) + 3-phosphonato-D-glyceroyl phosphate(4-) ⇌ D-glyceraldehyde 3-phosphate + NAD(+) + phosphate | intracellular | 1.2.1.12, 1.2.1.13, 1.2.1.59 | Thal_0920 or MetaCyc_GHKY_954_MONOMER | -
D-glyceraldehyde-3-phosphate aldose-ketose-isomerase | glycerone phosphate ⇌ D-glyceraldehyde 3-phosphate | intracellular | 5.3.1.1 | Thal_0824 or MetaCyc_GHKY_848_MONOMER | -
Sedoheptulose-7-phosphate:D-glyceraldehyde-3-phosphate glycolaldehyde transferase | sedoheptulose 7-phosphate(2-) + D-glyceraldehyde 3-phosphate ⇌ D-xylulose 5-phosphate(2-) + D-ribose 5-phosphate | intracellular | 2.2.1.1 | Thal_1382 or MetaCyc_GHKY_1424_MONOMER | -
D-ribose-5-phosphate aldose-ketose-isomerase | D-ribulose 5-phosphate(2-) ⇌ D-ribose 5-phosphate | intracellular | 5.3.1.20, 5.3.1.6 | Thal_0562 or MetaCyc_GHKY_573_MONOMER | -
D-Ribulose-5-phosphate 3-epimerase | D-xylulose 5-phosphate(2-) ⇌ D-ribulose 5-phosphate(2-) | intracellular | 5.1.3.1 | Thal_0607 or MetaCyc_GHKY_730_MONOMER or MetaCyc_GHKY_620_MONOMER | -
D-Fructose 6-phosphate:D-glyceraldehyde-3-phosphate glycolaldehyde transferase | D-xylulose 5-phosphate(2-) + D-erythrose 4-phosphate(2-) ⇌ D-glyceraldehyde 3-phosphate + beta-D-fructofuranose 6-phosphate(2-) | intracellular | 2.2.1.1 | Thal_1382 or MetaCyc_GHKY_1424_MONOMER | -
D-glyceraldehyde-3-phosphate:NADP+ oxidoreductase (phosphorylating) | H(+) + 3-phosphonato-D-glyceroyl phosphate(4-) + NADPH ⇌ NADP(+) + D-glyceraldehyde 3-phosphate + phosphate | intracellular | 1.2.1.13, 1.2.1.59 | Thal_0920 | -
(S)-malate:NADP+ oxidoreductase | H(+) + oxaloacetate + NADPH ⇌ NADP(+) + (S)-malate | intracellular | 1.1.1.299, 1.1.1.82 | Thal_0684 | -
(S)-malate:NAD+ oxidoreductase | H(+) + NADH(2-) + oxaloacetate ⇌ NAD(+) + (S)-malate | intracellular | 1.1.1.299, 1.1.1.37, 1.1.1.38 | Thal_0684 or MetaCyc_GHKY_703_MONOMER | -
(S)-Malate:NADP+ oxidoreductase(oxaloacetate-decarboxylating) | CO(2) + pyruvate + NADPH ⇌ NADP(+) + (S)-malate | intracellular | 1.1.1.38, 1.1.1.39, 1.1.1.40, 4.1.1.3 | - | -
(S)-malate:NAD+ oxidoreductase (decarboxylating) | NAD(+) + (S)-malate ⇌ NADH(2-) + CO(2) + pyruvate | intracellular | 1.1.1.38, 1.1.1.39, 1.1.1.40, 4.1.1.3 | - | -
ATP:oxaloacetate carboxy-lyase (transphosphorylating;phosphoenolpyruvate-forming) | CO(2) + ADP + phosphoenolpyruvate ⇌ ATP + oxaloacetate | intracellular | 4.1.1.49 | - | -
L-Aspartate:2-oxoglutarate aminotransferase | oxaloacetate + L-glutamate ⇌ 2-oxoglutarate + L-aspartate(1-) | intracellular | 2.6.1.1 | Thal_0034 | -
L-Alanine:2-oxoglutarate aminotransferase | pyruvate + L-glutamate ⇌ 2-oxoglutarate + L-alanine zwitterion | intracellular | 2.6.1.2 | Thal_0034 | -
D-Fructose-1,6-bisphosphate 1-phosphohydrolase | H2O + D-fructofuranose 1,6-bisphosphate(4-) ⇌ beta-D-fructofuranose 6-phosphate(2-) + phosphate | intracellular | 3.1.3.11 | Thal_1523 | -
Sedoheptulose 1,7-bisphosphate D-glyceraldehyde-3-phosphate-lyase | D-erythrose 4-phosphate(2-) + glycerone phosphate ⇌ sedoheptulose 1,7-bisphosphate(4-) | intracellular | 4.1.2.-, 4.1.2.13 | Thal_0539 or Thal_1523 | -
ATP:3-phospho-D-glycerate 1-phosphotransferase | 3-phosphonato-D-glyceroyl phosphate(4-) + ADP ⇌ 3-phospho-D-glycerate + ATP | intracellular | 2.7.2.3 | Thal_1061 or MetaCyc_GHKY_1098_MONOMER | -

Genes: Thal_0539, Thal_1523, MetaCyc_GHKY_549_MONOMER, Thal_0920, MetaCyc_GHKY_954_MONOMER, Thal_0824, MetaCyc_GHKY_848_MONOMER, Thal_1061, MetaCyc_GHKY_1098_MONOMER, Thal_0684, MetaCyc_GHKY_703_MONOMER, Thal_1382, MetaCyc_GHKY_1424_MONOMER, Thal_0562, MetaCyc_GHKY_573_MONOMER, Thal_0607, MetaCyc_GHKY_730_MONOMER, MetaCyc_GHKY_620_MONOMER, Thal_0034

Subsystem: Carbon fixation in photosynthetic organisms